filtered-Reactions.tbl (DriesClose/Validation-PaRMMoSaHN): 4-deoxy-L-threo-hex-4-enopyranuronate degradation
Organism: an organism or community that the file does not name
5 reactions and 6 genes.

1. ATP:2-dehydro-3-deoxy-D-gluconate 6-phosphotransferase, EC 2.7.1.178, 2.7.1.45
   ATP + 2-keto-3-deoxygluconate => H+ + ADP + 2-Keto-3-deoxy-6-phosphogluconate  (cytosol)
   Genes: HFBJIN_02605 or HFBJIN_09490 or HFBJIN_23595

2. 2-Dehydro-3-deoxy-D-gluconate:NAD+ 5-oxidoreductase, EC 1.1.1.127
   NAD + 2-keto-3-deoxygluconate <=> H+ + NADH + 2,5-Diketo-3-deoxy-D-gluconate  (cytosol)
   Genes: HFBJIN_02600 or HFBJIN_17465

3. 5-Dehydro-4-deoxy-D-glucuronate ketol-isomerase, EC 5.3.1.17
   5-Dehydro-4-deoxy-D-glucuronate <=> 2,5-Diketo-3-deoxy-D-gluconate  (cytosol)
   Genes: HFBJIN_12815

4. 4-deoxy-L-threo-5-hexulose uronate isomerase, EC 5.3.1.17
   5-keto-4-deoxyuronate <=> 2,5-diketo-3-deoxygluconate  (cytosol)
   Genes: HFBJIN_12815

5. ATP:2-dehydro-3-deoxy-D-gluconate 6-phosphotransferase, EC 2.7.1.178, 2.7.1.45
   ATP + 2-keto-3-deoxygluconate => H+ + ADP + 2-Dehydro-3-deoxy-D-galactonate 6-phosphate  (cytosol)
   Genes: HFBJIN_02605 or HFBJIN_09490 or HFBJIN_23595